One subsystem of Path2Models BMID000000141524, a genome-scale metabolic model of Thiomonas intermedia (strain K12): 45 reactions and 15 genes.
The model assigns no subsystems; reactions are grouped by the KEGG pathway of their KEGG reaction, so a group may be only a fragment of its pathway. Arrows are two-way because the pipeline did not curate directions.

- H(+) + NADH(2-) + (2E)-Octadecenoyl-[acp] ⇌ Octadecanoyl-[acyl-carrier protein] + NAD(+) in the intracellular. R07765 (EC 1.3.1.93), encoded by Tint_1285.
- Oleoyl-[acyl-carrier protein] + 2 H2O + an oxidized electron acceptor ⇌ Octadecanoyl-[acyl-carrier protein] + AH2 + dioxygen in the intracellular. Acyl-[acyl-carrier-protein],hydrogen-donor:oxygen oxidoreductase (EC 1.14.19.2), encoded by Tint_2420.
- H(+) + NADH(2-) + trans-Hexadec-2-enoyl-[acp] ⇌ NAD(+) + palmitoyl-[acyl-carrier protein] in the intracellular. Hexadecanoyl-[acyl-carrier protein]:malonyl-CoA C-acyltransferase(decarboxylating, oxoacyl- and enoyl-reducing) (EC 1.3.1.9, 2.3.1.86), encoded by Tint_1285.
- CO(2) + 3-Oxostearoyl-[acp] + holo-[acyl-carrier protein] ⇌ carboxyacetyl-[acyl-carrier protein] + palmitoyl-[acyl-carrier protein] in the intracellular. R07762 (EC 2.3.1.179, 2.3.1.199, 2.3.1.41), encoded by Tint_2388.
- H(+) + trans-Hexadec-2-enoyl-[acp] + NADPH ⇌ NADP(+) + palmitoyl-[acyl-carrier protein] in the intracellular. Hexadecanoyl-[acyl-carrier protein:malonyl-CoA C-acyltransferase(decarboxylating, oxoacyl- and enoyl-reducing and thioester-hydrolysing) (EC 1.3.1.10, 2.3.1.85), encoded by Tint_1285.
- H(+) + 3-Oxostearoyl-[acp] + NADPH ⇌ 3-Hydroxyoctadecanoyl-[acp] + NADP(+) in the intracellular. R07763 (EC 1.1.1.100), encoded by Tint_2390 or Tint_2531.
- H2O + (2E)-Octadecenoyl-[acp] ⇌ 3-Hydroxyoctadecanoyl-[acp] in the intracellular. R07764 (EC 4.2.1.134), encoded by Tint_2129.
- H(+) + 3-oxopalmitoyl-[acyl-carrier protein] + NADPH ⇌ (3R)-3-Hydroxypalmitoyl-[acyl-carrier protein] + NADP(+) in the intracellular. (3R)-3-Hydroxypalmitoyl-[acyl-carrier-protein]:NADP+ oxidoreductase (EC 1.1.1.100, 2.3.1.85, 2.3.1.86), encoded by Tint_2390 or Tint_2531.
- H2O + trans-Hexadec-2-enoyl-[acp] ⇌ (3R)-3-Hydroxypalmitoyl-[acyl-carrier protein] in the intracellular. (3R)-3-Hydroxypalmitoyl-[acyl-carrier-protein] hydro-lyase (EC 2.3.1.85, 2.3.1.86, 4.2.1.59, 4.2.1.61), encoded by Tint_2129 or Tint_2708.
- H(+) + 3-Oxotetradecanoyl-[acp] + NADPH ⇌ (3R)-3-Hydroxytetradecanoyl-[acyl-carrier protein] + NADP(+) in the intracellular. (3R)-3-Hydroxytetradecanoyl-[acyl-carrier-protein]:NADP+ oxidoreductase (EC 1.1.1.100, 2.3.1.85, 2.3.1.86), encoded by Tint_2390 or Tint_2531.
- H2O + trans-Tetradec-2-enoyl-[acp] ⇌ (3R)-3-Hydroxytetradecanoyl-[acyl-carrier protein] in the intracellular. (3R)-3-Hydroxypalmitoyl-[acyl-carrier-protein] hydro-lyase (EC 2.3.1.85, 2.3.1.86, 4.2.1.59, 4.2.1.61), encoded by Tint_2129 or Tint_2708.
- H(+) + 3-Oxododecanoyl-[acp] + NADPH ⇌ (R)-3-Hydroxydodecanoyl-[acp] + NADP(+) in the intracellular. (3R)-3-Hydroxydodecanoyl-[acyl-carrier-protein]:NADP+ oxidoreductase (EC 1.1.1.100, 2.3.1.85, 2.3.1.86), encoded by Tint_2390 or Tint_2531.
- H2O + trans-Dodec-2-enoyl-[acp] ⇌ (R)-3-Hydroxydodecanoyl-[acp] in the intracellular. (3R)-3-Hydroxybutanoyl-[acyl-carrier-protein] hydro-lyase (EC 2.3.1.85, 2.3.1.86, 4.2.1.58, 4.2.1.59, 4.2.1.60, 4.2.1.61), encoded by Tint_2129 or Tint_2708.
- H(+) + 3-Oxodecanoyl-[acp] + NADPH ⇌ (3R)-3-Hydroxydecanoyl-[acyl-carrier protein] + NADP(+) in the intracellular. (3R)-3-Hydroxydecanoyl-[acyl-carrier-protein]:NADP+ oxidoreductase (EC 1.1.1.100, 2.3.1.85, 2.3.1.86), encoded by Tint_2390 or Tint_2531.
- H2O + trans-Dec-2-enoyl-[acp] ⇌ (3R)-3-Hydroxydecanoyl-[acyl-carrier protein] in the intracellular. (3R)-3-Hydroxybutanoyl-[acyl-carrier-protein] hydro-lyase (EC 2.3.1.85, 2.3.1.86, 4.2.1.58, 4.2.1.59, 4.2.1.60, 4.2.1.61), encoded by Tint_2129 or Tint_2708.
- H(+) + 3-Oxooctanoyl-[acp] + NADPH ⇌ (3R)-3-Hydroxyoctanoyl-[acyl-carrier protein] + NADP(+) in the intracellular. (3R)-3-Hydroxyoctanoyl-[acyl-carrier-protein]:NADP+ oxidoreductase (EC 1.1.1.100, 2.3.1.85, 2.3.1.86), encoded by Tint_2390 or Tint_2531.
- H2O + trans-Oct-2-enoyl-[acp] ⇌ (3R)-3-Hydroxyoctanoyl-[acyl-carrier protein] in the intracellular. (3R)-3-Hydroxybutanoyl-[acyl-carrier-protein] hydro-lyase (EC 2.3.1.85, 2.3.1.86, 4.2.1.58, 4.2.1.59, 4.2.1.61), encoded by Tint_2129 or Tint_2708.
- H(+) + 3-Oxohexanoyl-[acp] + NADPH ⇌ (R)-3-Hydroxyhexanoyl-[acp] + NADP(+) in the intracellular. (3R)-3-Hydroxyhexanoyl-[acyl-carrier-protein]:NADP+ oxidoreductase (EC 1.1.1.100, 2.3.1.85, 2.3.1.86), encoded by Tint_2390 or Tint_2531.
- H2O + trans-Hex-2-enoyl-[acp] ⇌ (R)-3-Hydroxyhexanoyl-[acp] in the intracellular. (3R)-3-Hydroxybutanoyl-[acyl-carrier-protein] hydro-lyase (EC 2.3.1.85, 2.3.1.86, 4.2.1.58, 4.2.1.59), encoded by Tint_2129 or Tint_2708.
- H(+) + acetoacetyl-[acyl-carrier protein] + NADPH ⇌ NADP(+) + (3R)-3-Hydroxybutanoyl-[acyl-carrier protein] in the intracellular. (3R)-3-Hydroxybutanoyl-[acyl-carrier protein]:NADP+ oxidoreductase (EC 1.1.1.100, 2.3.1.85, 2.3.1.86), encoded by Tint_2390 or Tint_2531.
- H2O + But-2-enoyl-[acyl-carrier protein] ⇌ (3R)-3-Hydroxybutanoyl-[acyl-carrier protein] in the intracellular. (3R)-3-Hydroxybutanoyl-[acyl-carrier-protein] hydro-lyase (EC 4.2.1.58, 4.2.1.59), encoded by Tint_2129 or Tint_2708.
- H(+) + trans-Tetradec-2-enoyl-[acp] + NADPH ⇌ NADP(+) + myristoyl-[acyl-carrier protein] in the intracellular. Tetradecanoyl-[acyl-carrier protein]:malonyl-CoA C-acyltransferase(decarboxylating, oxoacyl- and enoyl-reducing and thioester-hydrolysing) (EC 1.3.1.10, 2.3.1.85), encoded by Tint_1285.
- CO(2) + 3-oxopalmitoyl-[acyl-carrier protein] + holo-[acyl-carrier protein] ⇌ carboxyacetyl-[acyl-carrier protein] + myristoyl-[acyl-carrier protein] in the intracellular. Tetradecanoyl-[acyl-carrier protein]:malonyl-[acyl-carrier-protein] C-acyltransferase (decarboxylating) (EC 2.3.1.179, 2.3.1.180, 2.3.1.41, 2.3.1.85, 2.3.1.86), encoded by Tint_2388.
- acetyl-[acyl-carrier protein] + carboxyacetyl-[acyl-carrier protein] ⇌ acetoacetyl-[acyl-carrier protein] + CO(2) + holo-[acyl-carrier protein] in the intracellular. Acyl-[acyl-carrier-protein]:malonyl-[acyl-carrier-protein] C-acyltransferase (decarboxylating) (EC 2.3.1.179, 2.3.1.180, 2.3.1.41, 2.3.1.85, 2.3.1.86), encoded by Tint_2392 or Tint_2388.
- CoA + acetyl-[acyl-carrier protein] ⇌ acetyl-CoA(4-) + holo-[acyl-carrier protein] in the intracellular. acetyl-CoA:[acyl-carrier-protein] S-acetyltransferase (EC 2.3.1.179, 2.3.1.180, 2.3.1.38, 2.3.1.41, 2.3.1.85, 2.3.1.86), encoded by Tint_2392.
- CO(2) + 3-Oxotetradecanoyl-[acp] + holo-[acyl-carrier protein] ⇌ carboxyacetyl-[acyl-carrier protein] + a dodecanoyl-[acp] in the intracellular. dodecanoyl-[acyl-carrier-protein]:malonyl-[acyl-carrier-protein] C-acyltransferase (decarboxylating) (EC 2.3.1.179, 2.3.1.180, 2.3.1.41, 2.3.1.85, 2.3.1.86), encoded by Tint_2388.
- H(+) + NADH(2-) + trans-Dodec-2-enoyl-[acp] ⇌ a dodecanoyl-[acp] + NAD(+) in the intracellular. Dodecanoyl-[acyl-carrier protein]:malonyl-CoA C-acyltransferase(decarboxylating, oxoacyl- and enoyl-reducing) (EC 1.3.1.9, 2.3.1.86), encoded by Tint_1285.
- H(+) + trans-Dodec-2-enoyl-[acp] + NADPH ⇌ NADP(+) + a dodecanoyl-[acp] in the intracellular. Dodecanoyl-[acyl-carrier protein]: malonyl-CoA C-acyltransferase(decarboxylating, oxoacyl- and enoyl-reducing and thioester-hydrolysing) (EC 1.3.1.10, 2.3.1.85), encoded by Tint_1285.
- H2O + a dodecanoyl-[acp] ⇌ H(+) + laurate + holo-[acyl-carrier protein] in the intracellular. Dodecanoyl-[acyl-carrier-protein] hydrolase (EC 3.1.2.14, 3.1.2.21), no gene assigned.
- CO(2) + 3-Oxododecanoyl-[acp] + holo-[acyl-carrier protein] ⇌ decanoyl-[acyl-carrier protein] + carboxyacetyl-[acyl-carrier protein] in the intracellular. Decanoyl-[acyl-carrier protein]:malonyl-[acyl-carrier-protein] C-acyltransferase (decarboxylating) (EC 2.3.1.179, 2.3.1.180, 2.3.1.41, 2.3.1.85, 2.3.1.86), encoded by Tint_2388.
- H(+) + NADH(2-) + trans-Dec-2-enoyl-[acp] ⇌ decanoyl-[acyl-carrier protein] + NAD(+) in the intracellular. Decanoyl-[acyl-carrier protein]:malonyl-CoA C-acyltransferase(decarboxylating, oxoacyl- and enoyl-reducing) (EC 1.3.1.9, 2.3.1.86), encoded by Tint_1285.
- H(+) + trans-Dec-2-enoyl-[acp] + NADPH ⇌ decanoyl-[acyl-carrier protein] + NADP(+) in the intracellular. Decanoyl-[acyl-carrier protein]:malonyl-CoA C-acyltransferase(decarboxylating, oxoacyl- and enoyl-reducing and thioester-hydrolysing) (EC 1.3.1.10, 2.3.1.85), encoded by Tint_1285.
- H(+) + trans-Oct-2-enoyl-[acp] + NADPH ⇌ NADP(+) + octanoyl-[acyl-carrier protein] in the intracellular. Octanoyl-[acyl-carrier protein]:malonyl-CoA C-acyltransferase(decarboxylating, oxoacyl- and enoyl-reducing and thioester-hydrolysing) (EC 1.3.1.10, 2.3.1.85), encoded by Tint_1285.
- H(+) + trans-Hex-2-enoyl-[acp] + NADPH ⇌ Hexanoyl-[acp] + NADP(+) in the intracellular. Hexanoyl-[acyl-carrier protein]:oxoacyl- and enoyl-reducing and thioester-hydrolysing) (EC 1.3.1.10, 2.3.1.85), encoded by Tint_1285.
- CO(2) + 3-Oxooctanoyl-[acp] + holo-[acyl-carrier protein] ⇌ carboxyacetyl-[acyl-carrier protein] + Hexanoyl-[acp] in the intracellular. hexanoyl-[acyl-carrier protein]:malonyl-[acyl-carrier-protein] C-acyltransferase (decarboxylating) (EC 2.3.1.179, 2.3.1.180, 2.3.1.41, 2.3.1.85, 2.3.1.86), encoded by Tint_2388.
- H(+) + NADH(2-) + trans-Hex-2-enoyl-[acp] ⇌ Hexanoyl-[acp] + NAD(+) in the intracellular. Hexanoyl-[acyl-carrier protein]:malonyl-CoA C-acyltransferase(decarboxylating, oxoacyl- and enoyl-reducing) (EC 1.3.1.9, 2.3.1.86), encoded by Tint_1285.
- H(+) + NADH(2-) + trans-Tetradec-2-enoyl-[acp] ⇌ myristoyl-[acyl-carrier protein] + NAD(+) in the intracellular. Tetradecanoyl-[acyl-carrier protein]:malonyl-CoA C-acyltransferase(decarboxylating, oxoacyl- and enoyl-reducing) (EC 1.3.1.9, 2.3.1.86), encoded by Tint_1285.
- H(+) + NADH(2-) + trans-Oct-2-enoyl-[acp] ⇌ NAD(+) + octanoyl-[acyl-carrier protein] in the intracellular. Octanoyl-[acyl-carrier protein]:malonyl-CoA C-acyltransferase(decarboxylating, oxoacyl- and enoyl-reducing) (EC 1.3.1.9, 2.3.1.86), encoded by Tint_1285.
- H(+) + NADH(2-) + But-2-enoyl-[acyl-carrier protein] ⇌ Butyryl-[acp] + NAD(+) in the intracellular. Butyryl-[acyl-carrier protein]:malonyl-CoA C-acyltransferase(decarboxylating, oxoacyl- and enoyl-reducing) (EC 1.3.1.9, 2.3.1.86), encoded by Tint_1285.
- CO(2) + 3-Oxohexanoyl-[acp] + holo-[acyl-carrier protein] ⇌ carboxyacetyl-[acyl-carrier protein] + Butyryl-[acp] in the intracellular. butyryl-[acyl-carrier protein]:malonyl-[acyl-carrier-protein] C-acyltransferase (decarboxylating) (EC 2.3.1.179, 2.3.1.180, 2.3.1.41, 2.3.1.85, 2.3.1.86), encoded by Tint_2388.
- H(+) + But-2-enoyl-[acyl-carrier protein] + NADPH ⇌ Butyryl-[acp] + NADP(+) in the intracellular. Butyryl-[acyl-carrier protein]:malonyl-CoA C-acyltransferase(decarboxylating, oxoacyl- and enoyl-reducing and thioester-hydrolysing) (EC 1.3.1.10), encoded by Tint_1285.
- CO(2) + 3-Oxodecanoyl-[acp] + holo-[acyl-carrier protein] ⇌ carboxyacetyl-[acyl-carrier protein] + octanoyl-[acyl-carrier protein] in the intracellular. Octanoyl-[acyl-carrier protein]:malonyl-[acyl-carrier-protein] C-acyltransferase (decarboxylating) (EC 2.3.1.179, 2.3.1.180, 2.3.1.41, 2.3.1.85, 2.3.1.86), encoded by Tint_2388.
- CoA + carboxyacetyl-[acyl-carrier protein] ⇌ malonyl-CoA(5-) + holo-[acyl-carrier protein] in the intracellular. Malonyl-CoA:[acyl-carrier-protein] S-malonyltransferase (EC 2.3.1.0, 2.3.1.39, 2.3.1.85, 2.3.1.86), encoded by Tint_2391.
- H(+) + malonyl-CoA(5-) + ADP + phosphate ⇌ acetyl-CoA(4-) + ATP + bicarbonate in the intracellular. Acetyl-CoA:carbon-dioxide ligase (ADP-forming) (EC 6.4.1.2), encoded by Tint_0425 or Tint_2322 or Tint_2370 or Tint_2371.
- diphosphate(3-) + AMP + palmitoyl-CoA ⇌ palmitate + CoA + ATP in the intracellular. Palmitate:CoA ligase (AMP-forming) (EC 6.2.1.12, 6.2.1.3), encoded by Tint_0849 or Tint_2518.

Subsystem: Fatty acid biosynthesis